# Metabolic pathways - Bordetella pertussis 18323 (part 1 of 7)
KEGG pathway bper01100
Organism: Bordetella pertussis 18323 (Prokaryotes > Bacteria > Betaproteobacteria > Bordetella)
Projected from a reference pathway through KEGG orthologs, so not all of it need apply to this organism.
Class: Pathway map

## Fatty acid biosynthesis, elongation (module M00083, complete in this genome)
(1) Acetyl-[acyl-carrier protein] + Malonyl-[acyl-carrier protein] <=> Acetoacetyl-[acp]. Acetyl-[acyl-carrier protein] + Malonyl-[acyl-carrier protein] <=> Acetoacetyl-[acp] + CO2 + Acyl-carrier protein (R04355, EC 2.3.1.179). Catalysed by 3-oxoacyl-[acyl-carrier-protein] synthase II: fabF (BN118_2646).
(2) Acetoacetyl-[acp] <=> (3R)-3-Hydroxybutanoyl-[acyl-carrier protein]. (3R)-3-Hydroxybutanoyl-[acyl-carrier protein] + NADP+ <=> Acetoacetyl-[acp] + NADPH + H+ (R04533, EC 1.1.1.100). Catalysed by 3-oxoacyl-[acyl-carrier protein] reductase: BN118_0312, BN118_0395, BN118_0438, BN118_0715, BN118_1188, fabG (BN118_1559), BN118_1563, fabG (BN118_1648), fabG (BN118_1970), BN118_2365, fabG (BN118_2648), BN118_3064, BN118_3118, BN118_3132.
(3) (3R)-3-Hydroxybutanoyl-[acyl-carrier protein] <=> But-2-enoyl-[acyl-carrier protein]. (3R)-3-Hydroxybutanoyl-[acyl-carrier protein] <=> But-2-enoyl-[acyl-carrier protein] + H2O (R04428, EC 4.2.1.59). Catalysed by 3-hydroxyacyl-[acyl-carrier-protein] dehydratase: fabZ (BN118_1087).
(4) But-2-enoyl-[acyl-carrier protein] <=> Butyryl-[acp]. Butyryl-[acp] + NAD+ <=> But-2-enoyl-[acyl-carrier protein] + NADH + H+ (R04429, EC 1.3.1.9). Catalysed by enoyl-[acyl-carrier protein] reductase I: fabI (BN118_0217), fabI (BN118_1341). Alternatively: Butyryl-[acp] + NADP+ <=> But-2-enoyl-[acyl-carrier protein] + NADPH + H+ (R04430, EC 1.3.1.10). Catalysed by enoyl-[acyl-carrier protein] reductase I: fabI.
(5) Butyryl-[acp] + Malonyl-[acyl-carrier protein] <=> 3-Oxohexanoyl-[acp]. Butyryl-[acp] + Malonyl-[acyl-carrier protein] <=> 3-Oxohexanoyl-[acp] + CO2 + Acyl-carrier protein (R04952, EC 2.3.1.179). Catalysed by 3-oxoacyl-[acyl-carrier-protein] synthase II: fabF.
(6) 3-Oxohexanoyl-[acp] <=> (3R)-3-Hydroxyhexanoyl-[acyl-carrier protein]. (3R)-3-Hydroxyhexanoyl-[acyl-carrier protein] + NADP+ <=> 3-Oxohexanoyl-[acp] + NADPH + H+ (R04953, EC 1.1.1.100). Catalysed by 3-oxoacyl-[acyl-carrier protein] reductase: BN118_0312, BN118_0395, BN118_0438, BN118_0715, BN118_1188, fabG, BN118_1563, BN118_2365, BN118_3064, BN118_3118, BN118_3132.
(7) (3R)-3-Hydroxyhexanoyl-[acyl-carrier protein] <=> trans-Hex-2-enoyl-[acp]. (3R)-3-Hydroxyhexanoyl-[acyl-carrier protein] <=> trans-Hex-2-enoyl-[acp] + H2O (R04954, EC 4.2.1.59). Catalysed by 3-hydroxyacyl-[acyl-carrier-protein] dehydratase: fabZ.
(8) trans-Hex-2-enoyl-[acp] <=> Hexanoyl-[acp]. Hexanoyl-[acp] + NAD+ <=> trans-Hex-2-enoyl-[acp] + NADH + H+ (R04955, EC 1.3.1.9). Catalysed by enoyl-[acyl-carrier protein] reductase I: fabI. Alternatively: Hexanoyl-[acp] + NADP+ <=> trans-Hex-2-enoyl-[acp] + NADPH + H+ (R04956, EC 1.3.1.10). Catalysed by enoyl-[acyl-carrier protein] reductase I: fabI.
(9) Hexanoyl-[acp] + Malonyl-[acyl-carrier protein] <=> 3-Oxooctanoyl-[acp]. Hexanoyl-[acp] + Malonyl-[acyl-carrier protein] <=> 3-Oxooctanoyl-[acp] + CO2 + Acyl-carrier protein (R04957, EC 2.3.1.179). Catalysed by 3-oxoacyl-[acyl-carrier-protein] synthase II: fabF.
(10) 3-Oxooctanoyl-[acp] <=> (3R)-3-Hydroxyoctanoyl-[acyl-carrier protein]. (3R)-3-Hydroxyoctanoyl-[acyl-carrier protein] + NADP+ <=> 3-Oxooctanoyl-[acp] + NADPH + H+ (R04536, EC 1.1.1.100). Catalysed by 3-oxoacyl-[acyl-carrier protein] reductase: BN118_0312, BN118_0395, BN118_0438, BN118_0715, BN118_1188, fabG, BN118_1563, BN118_2365, BN118_3064, BN118_3118, BN118_3132.
(11) (3R)-3-Hydroxyoctanoyl-[acyl-carrier protein] <=> trans-Oct-2-enoyl-[acp]. (3R)-3-Hydroxyoctanoyl-[acyl-carrier protein] <=> trans-Oct-2-enoyl-[acp] + H2O (R04537, EC 4.2.1.59). Catalysed by 3-hydroxyacyl-[acyl-carrier-protein] dehydratase: fabZ.
(12) trans-Oct-2-enoyl-[acp] <=> Octanoyl-[acp]. Octanoyl-[acp] + NAD+ <=> trans-Oct-2-enoyl-[acp] + NADH + H+ (R04958, EC 1.3.1.9). Catalysed by enoyl-[acyl-carrier protein] reductase I: fabI. Alternatively: Octanoyl-[acp] + NADP+ <=> trans-Oct-2-enoyl-[acp] + NADPH + H+ (R04959, EC 1.3.1.10). Catalysed by enoyl-[acyl-carrier protein] reductase I: fabI.
(13) Octanoyl-[acp] + Malonyl-[acyl-carrier protein] <=> 3-Oxodecanoyl-[acp]. Octanoyl-[acp] + Malonyl-[acyl-carrier protein] <=> 3-Oxodecanoyl-[acp] + CO2 + Acyl-carrier protein (R04960, EC 2.3.1.179). Catalysed by 3-oxoacyl-[acyl-carrier-protein] synthase II: fabF.
(14) 3-Oxodecanoyl-[acp] <=> (3R)-3-Hydroxydecanoyl-[acyl-carrier protein]. (3R)-3-Hydroxydecanoyl-[acyl-carrier protein] + NADP+ <=> 3-Oxodecanoyl-[acp] + NADPH (R04534, EC 1.1.1.100). Catalysed by 3-oxoacyl-[acyl-carrier protein] reductase: BN118_0312, BN118_0395, BN118_0438, BN118_0715, BN118_1188, fabG, BN118_1563, BN118_2365, BN118_3064, BN118_3118, BN118_3132.
(15) (3R)-3-Hydroxydecanoyl-[acyl-carrier protein] <=> trans-Dec-2-enoyl-[acp]. (3R)-3-Hydroxydecanoyl-[acyl-carrier protein] <=> trans-Dec-2-enoyl-[acp] + H2O (R04535, EC 4.2.1.59). Catalysed by 3-hydroxyacyl-[acyl-carrier-protein] dehydratase: fabZ.
(16) trans-Dec-2-enoyl-[acp] <=> Decanoyl-[acp]. Decanoyl-[acp] + NAD+ <=> trans-Dec-2-enoyl-[acp] + NADH + H+ (R04961, EC 1.3.1.9). Catalysed by enoyl-[acyl-carrier protein] reductase I: fabI. Alternatively: Decanoyl-[acp] + NADP+ <=> trans-Dec-2-enoyl-[acp] + NADPH + H+ (R04962, EC 1.3.1.10). Catalysed by enoyl-[acyl-carrier protein] reductase I: fabI.
(17) Decanoyl-[acp] + Malonyl-[acyl-carrier protein] <=> 3-Oxododecanoyl-[acp]. Decanoyl-[acp] + Malonyl-[acyl-carrier protein] <=> 3-Oxododecanoyl-[acp] + CO2 + Acyl-carrier protein (R04963, EC 2.3.1.179). Catalysed by 3-oxoacyl-[acyl-carrier-protein] synthase II: fabF.
(18) 3-Oxododecanoyl-[acp] <=> (3R)-3-Hydroxydodecanoyl-[acyl-carrier protein]. (3R)-3-Hydroxydodecanoyl-[acyl-carrier protein] + NADP+ <=> 3-Oxododecanoyl-[acp] + NADPH + H+ (R04964, EC 1.1.1.100). Catalysed by 3-oxoacyl-[acyl-carrier protein] reductase: BN118_0312, BN118_0395, BN118_0438, BN118_0715, BN118_1188, fabG, BN118_1563, BN118_2365, BN118_3064, BN118_3118, BN118_3132.
(19) (3R)-3-Hydroxydodecanoyl-[acyl-carrier protein] <=> trans-Dodec-2-enoyl-[acp]. (3R)-3-Hydroxydodecanoyl-[acyl-carrier protein] <=> trans-Dodec-2-enoyl-[acp] + H2O (R04965, EC 4.2.1.59). Catalysed by 3-hydroxyacyl-[acyl-carrier-protein] dehydratase: fabZ.
(20) trans-Dodec-2-enoyl-[acp] <=> Dodecanoyl-[acyl-carrier protein]. Dodecanoyl-[acyl-carrier protein] + NAD+ <=> trans-Dodec-2-enoyl-[acp] + NADH + H+ (R04724, EC 1.3.1.9). Catalysed by enoyl-[acyl-carrier protein] reductase I: fabI. Alternatively: Dodecanoyl-[acyl-carrier protein] + NADP+ <=> trans-Dodec-2-enoyl-[acp] + NADPH + H+ (R04725, EC 1.3.1.10). Catalysed by enoyl-[acyl-carrier protein] reductase I: fabI.
(21) Dodecanoyl-[acyl-carrier protein] + Malonyl-[acyl-carrier protein] <=> 3-Oxotetradecanoyl-[acp]. Dodecanoyl-[acyl-carrier protein] + Malonyl-[acyl-carrier protein] <=> 3-Oxotetradecanoyl-[acp] + CO2 + Acyl-carrier protein (R04726, EC 2.3.1.179). Catalysed by 3-oxoacyl-[acyl-carrier-protein] synthase II: fabF.
(22) 3-Oxotetradecanoyl-[acp] <=> (3R)-3-Hydroxytetradecanoyl-[acyl-carrier protein]. (3R)-3-Hydroxytetradecanoyl-[acyl-carrier protein] + NADP+ <=> 3-Oxotetradecanoyl-[acp] + NADPH + H+ (R04566, EC 1.1.1.100). Catalysed by 3-oxoacyl-[acyl-carrier protein] reductase: BN118_0312, BN118_0395, BN118_0438, BN118_0715, BN118_1188, fabG, BN118_1563, BN118_2365, BN118_3064, BN118_3118, BN118_3132.
(23) (3R)-3-Hydroxytetradecanoyl-[acyl-carrier protein] <=> trans-Tetradec-2-enoyl-[acp]. (3R)-3-Hydroxytetradecanoyl-[acyl-carrier protein] <=> trans-Tetradec-2-enoyl-[acp] + H2O (R04568, EC 4.2.1.59). Catalysed by 3-hydroxyacyl-[acyl-carrier-protein] dehydratase: fabZ.
(24) trans-Tetradec-2-enoyl-[acp] <=> Tetradecanoyl-[acp]. Tetradecanoyl-[acp] + NAD+ <=> trans-Tetradec-2-enoyl-[acp] + NADH + H+ (R04966, EC 1.3.1.9). Catalysed by enoyl-[acyl-carrier protein] reductase I: fabI. Alternatively: Tetradecanoyl-[acp] + NADP+ <=> trans-Tetradec-2-enoyl-[acp] + NADPH + H+ (R04967, EC 1.3.1.10). Catalysed by enoyl-[acyl-carrier protein] reductase I: fabI.
(25) Tetradecanoyl-[acp] + Malonyl-[acyl-carrier protein] <=> 3-Oxohexadecanoyl-[acp]. Tetradecanoyl-[acp] + Malonyl-[acyl-carrier protein] <=> 3-Oxohexadecanoyl-[acp] + CO2 + Acyl-carrier protein (R04968, EC 2.3.1.179). Catalysed by 3-oxoacyl-[acyl-carrier-protein] synthase II: fabF.
(26) 3-Oxohexadecanoyl-[acp] <=> (3R)-3-Hydroxypalmitoyl-[acyl-carrier protein]. (3R)-3-Hydroxypalmitoyl-[acyl-carrier protein] + NADP+ <=> 3-Oxohexadecanoyl-[acp] + NADPH + H+ (R04543, EC 1.1.1.100). Catalysed by 3-oxoacyl-[acyl-carrier protein] reductase: BN118_0312, BN118_0395, BN118_0438, BN118_0715, BN118_1188, fabG, BN118_1563, BN118_2365, BN118_3064, BN118_3118, BN118_3132.
(27) (3R)-3-Hydroxypalmitoyl-[acyl-carrier protein] <=> trans-Hexadec-2-enoyl-[acp]. (3R)-3-Hydroxypalmitoyl-[acyl-carrier protein] <=> trans-Hexadec-2-enoyl-[acp] + H2O (R04544, EC 4.2.1.59). Catalysed by 3-hydroxyacyl-[acyl-carrier-protein] dehydratase: fabZ.
(28) trans-Hexadec-2-enoyl-[acp] <=> Hexadecanoyl-[acp]. Hexadecanoyl-[acp] + NAD+ <=> trans-Hexadec-2-enoyl-[acp] + NADH + H+ (R04969, EC 1.3.1.9). Catalysed by enoyl-[acyl-carrier protein] reductase I: fabI. Alternatively: Hexadecanoyl-[acp] + NADP+ <=> trans-Hexadec-2-enoyl-[acp] + NADPH + H+ (R04970, EC 1.3.1.10). Catalysed by enoyl-[acyl-carrier protein] reductase I: fabI.

## beta-Oxidation (module M00087, complete in this genome)
(1) Palmitoyl-CoA <=> trans-Hexadec-2-enoyl-CoA. Palmitoyl-CoA + FAD <=> trans-Hexadec-2-enoyl-CoA + FADH2 (R01279, EC 1.3.8.7, 1.3.99.-). Catalysed by acyl-CoA dehydrogenase: BN118_3436; acyl-CoA dehydrogenase: BN118_0974.
(2) trans-Hexadec-2-enoyl-CoA <=> (S)-3-Hydroxyhexadecanoyl-CoA. (S)-3-Hydroxyhexadecanoyl-CoA <=> trans-Hexadec-2-enoyl-CoA + H2O (R04738, EC 4.2.1.17). Catalysed by enoyl-CoA hydratase: BN118_0354; 3-hydroxyacyl-CoA dehydrogenase / enoyl-CoA hydratase / 3-hydroxybutyryl-CoA epimerase: BN118_0972.
(3) (S)-3-Hydroxyhexadecanoyl-CoA <=> 3-Oxopalmitoyl-CoA. (S)-3-Hydroxyhexadecanoyl-CoA + NAD+ <=> 3-Oxopalmitoyl-CoA + NADH + H+ (R04737, EC 1.1.1.35). Catalysed by 3-hydroxyacyl-CoA dehydrogenase / enoyl-CoA hydratase / 3-hydroxybutyryl-CoA epimerase: BN118_0972; 3-hydroxyacyl-CoA dehydrogenase: BN118_0970, BN118_3284.
(4) 3-Oxopalmitoyl-CoA <=> Tetradecanoyl-CoA + Acetyl-CoA. Tetradecanoyl-CoA + Acetyl-CoA <=> CoA + 3-Oxopalmitoyl-CoA (R03991, EC 2.3.1.16). Catalysed by acetyl-CoA acyltransferase: BN118_2190, BN118_3285, BN118_0969.
(5) Tetradecanoyl-CoA <=> trans-Tetradec-2-enoyl-CoA. Tetradecanoyl-CoA + FAD <=> trans-Tetradec-2-enoyl-CoA + FADH2 (R03990, EC 1.3.8.7, 1.3.99.-). Catalysed by acyl-CoA dehydrogenase: BN118_3436; acyl-CoA dehydrogenase: BN118_0974.
(6) trans-Tetradec-2-enoyl-CoA <=> (S)-3-Hydroxytetradecanoyl-CoA. (S)-3-Hydroxytetradecanoyl-CoA <=> trans-Tetradec-2-enoyl-CoA + H2O (R04740, EC 4.2.1.17). Catalysed by enoyl-CoA hydratase: BN118_0354; 3-hydroxyacyl-CoA dehydrogenase / enoyl-CoA hydratase / 3-hydroxybutyryl-CoA epimerase: BN118_0972.
(7) (S)-3-Hydroxytetradecanoyl-CoA <=> 3-Oxotetradecanoyl-CoA. (S)-3-Hydroxytetradecanoyl-CoA + NAD+ <=> 3-Oxotetradecanoyl-CoA + NADH (R04739, EC 1.1.1.35). Catalysed by 3-hydroxyacyl-CoA dehydrogenase / enoyl-CoA hydratase / 3-hydroxybutyryl-CoA epimerase: BN118_0972; 3-hydroxyacyl-CoA dehydrogenase: BN118_0970, BN118_3284.
(8) 3-Oxotetradecanoyl-CoA <=> Lauroyl-CoA + Acetyl-CoA. Lauroyl-CoA + Acetyl-CoA <=> CoA + 3-Oxotetradecanoyl-CoA (R03858, EC 2.3.1.16). Catalysed by acetyl-CoA acyltransferase: BN118_2190, BN118_3285, BN118_0969.
(9) Lauroyl-CoA <=> 2-trans-Dodecenoyl-CoA. Lauroyl-CoA + FAD <=> 2-trans-Dodecenoyl-CoA + FADH2 (R03857, EC 1.3.8.7, 1.3.99.-). Catalysed by acyl-CoA dehydrogenase: BN118_3436; acyl-CoA dehydrogenase: BN118_0974.
(10) 2-trans-Dodecenoyl-CoA <=> (S)-3-Hydroxydodecanoyl-CoA. (S)-3-Hydroxydodecanoyl-CoA <=> 2-trans-Dodecenoyl-CoA + H2O (R04170, EC 4.2.1.17). Catalysed by enoyl-CoA hydratase: BN118_0354; 3-hydroxyacyl-CoA dehydrogenase / enoyl-CoA hydratase / 3-hydroxybutyryl-CoA epimerase: BN118_0972.
(11) (S)-3-Hydroxydodecanoyl-CoA <=> 3-Oxododecanoyl-CoA. (S)-3-Hydroxydodecanoyl-CoA + NAD+ <=> 3-Oxododecanoyl-CoA + NADH + H+ (R04741, EC 1.1.1.35). Catalysed by 3-hydroxyacyl-CoA dehydrogenase / enoyl-CoA hydratase / 3-hydroxybutyryl-CoA epimerase: BN118_0972; 3-hydroxyacyl-CoA dehydrogenase: BN118_0970, BN118_3284.
(12) 3-Oxododecanoyl-CoA <=> Decanoyl-CoA + Acetyl-CoA. Decanoyl-CoA + Acetyl-CoA <=> CoA + 3-Oxododecanoyl-CoA (R04742, EC 2.3.1.16). Catalysed by acetyl-CoA acyltransferase: BN118_2190, BN118_3285, BN118_0969.
(13) Decanoyl-CoA <=> trans-Dec-2-enoyl-CoA. Decanoyl-CoA + FAD <=> trans-Dec-2-enoyl-CoA + FADH2 (R04754, EC 1.3.8.7, 1.3.99.-). Catalysed by acyl-CoA dehydrogenase: BN118_3436; acyl-CoA dehydrogenase: BN118_0974.
(14) trans-Dec-2-enoyl-CoA <=> (S)-Hydroxydecanoyl-CoA. (S)-Hydroxydecanoyl-CoA <=> trans-Dec-2-enoyl-CoA + H2O (R04744, EC 4.2.1.17). Catalysed by enoyl-CoA hydratase: BN118_0354; 3-hydroxyacyl-CoA dehydrogenase / enoyl-CoA hydratase / 3-hydroxybutyryl-CoA epimerase: BN118_0972.
(15) (S)-Hydroxydecanoyl-CoA <=> 3-Oxodecanoyl-CoA. (S)-Hydroxydecanoyl-CoA + NAD+ <=> 3-Oxodecanoyl-CoA + NADH + H+ (R04743, EC 1.1.1.35). Catalysed by 3-hydroxyacyl-CoA dehydrogenase: BN118_0970, BN118_3284.
(16) 3-Oxodecanoyl-CoA <=> Octanoyl-CoA + Acetyl-CoA. Octanoyl-CoA + Acetyl-CoA <=> CoA + 3-Oxodecanoyl-CoA (R03778, EC 2.3.1.16). Catalysed by acetyl-CoA acyltransferase: BN118_2190, BN118_3285, BN118_0969.
(17) Octanoyl-CoA <=> trans-Oct-2-enoyl-CoA. Octanoyl-CoA + FAD <=> trans-Oct-2-enoyl-CoA + FADH2 (R03777, EC 1.3.8.7, 1.3.99.-). Catalysed by acyl-CoA dehydrogenase: BN118_3436; acyl-CoA dehydrogenase: BN118_0974.
(18) trans-Oct-2-enoyl-CoA <=> (S)-3-Hydroxyoctanoyl-CoA. (S)-3-Hydroxyoctanoyl-CoA <=> trans-Oct-2-enoyl-CoA + H2O (R04746, EC 4.2.1.17). Catalysed by enoyl-CoA hydratase: BN118_0354; 3-hydroxyacyl-CoA dehydrogenase / enoyl-CoA hydratase / 3-hydroxybutyryl-CoA epimerase: BN118_0972.
(19) (S)-3-Hydroxyoctanoyl-CoA <=> 3-Oxooctanoyl-CoA. (S)-3-Hydroxyoctanoyl-CoA + NAD+ <=> 3-Oxooctanoyl-CoA + NADH + H+ (R04745, EC 1.1.1.35). Catalysed by 3-hydroxyacyl-CoA dehydrogenase / enoyl-CoA hydratase / 3-hydroxybutyryl-CoA epimerase: BN118_0972; 3-hydroxyacyl-CoA dehydrogenase: BN118_0970, BN118_3284.
(20) 3-Oxooctanoyl-CoA <=> Hexanoyl-CoA + Acetyl-CoA. Hexanoyl-CoA + Acetyl-CoA <=> CoA + 3-Oxooctanoyl-CoA (R04747, EC 2.3.1.16). Catalysed by acetyl-CoA acyltransferase: BN118_2190, BN118_3285, BN118_0969.
(21) Hexanoyl-CoA <=> trans-Hex-2-enoyl-CoA. Hexanoyl-CoA + FAD <=> trans-Hex-2-enoyl-CoA + FADH2 (R04751, EC 1.3.8.7, 1.3.99.-). Catalysed by acyl-CoA dehydrogenase: BN118_3436; acyl-CoA dehydrogenase: BN118_0974.
(22) trans-Hex-2-enoyl-CoA <=> (S)-Hydroxyhexanoyl-CoA. (S)-Hydroxyhexanoyl-CoA <=> trans-Hex-2-enoyl-CoA + H2O (R04749, EC 4.2.1.17). Catalysed by enoyl-CoA hydratase: BN118_0354; 3-hydroxyacyl-CoA dehydrogenase / enoyl-CoA hydratase / 3-hydroxybutyryl-CoA epimerase: BN118_0972.
(23) (S)-Hydroxyhexanoyl-CoA <=> 3-Oxohexanoyl-CoA. (S)-Hydroxyhexanoyl-CoA + NAD+ <=> 3-Oxohexanoyl-CoA + NADH + H+ (R04748, EC 1.1.1.35). Catalysed by 3-hydroxyacyl-CoA dehydrogenase / enoyl-CoA hydratase / 3-hydroxybutyryl-CoA epimerase: BN118_0972; 3-hydroxyacyl-CoA dehydrogenase: BN118_0970, BN118_3284.
(24) 3-Oxohexanoyl-CoA <=> Butanoyl-CoA + Acetyl-CoA. Acetyl-CoA + Butanoyl-CoA <=> CoA + 3-Oxohexanoyl-CoA (R01177, EC 2.3.1.16, 2.3.1.9). Catalysed by acetyl-CoA C-acetyltransferase: BN118_0419, BN118_0973, BN118_1707, BN118_1973, BN118_2069, BN118_2190, BN118_3285, BN118_3323, BN118_3437; acetyl-CoA acyltransferase: BN118_2190, BN118_3285, BN118_0969.
(25) Butanoyl-CoA <=> Crotonoyl-CoA. Butanoyl-CoA + FAD <=> FADH2 + Crotonoyl-CoA (R01175, EC 1.3.8.7, 1.3.99.-). Catalysed by acyl-CoA dehydrogenase: BN118_3436; acyl-CoA dehydrogenase: BN118_0974.
(26) Crotonoyl-CoA <=> (S)-3-Hydroxybutanoyl-CoA. (S)-3-Hydroxybutanoyl-CoA <=> Crotonoyl-CoA + H2O (R03026, EC 4.2.1.150, 4.2.1.17). Catalysed by enoyl-CoA hydratase: BN118_0354; short-chain-enoyl-CoA hydratase: BN118_0242, BN118_1966, BN118_2919, BN118_3291; 3-hydroxyacyl-CoA dehydrogenase / enoyl-CoA hydratase / 3-hydroxybutyryl-CoA epimerase: BN118_0972.
(27) (S)-3-Hydroxybutanoyl-CoA <=> Acetoacetyl-CoA. (S)-3-Hydroxybutanoyl-CoA + NAD+ <=> Acetoacetyl-CoA + NADH + H+ (R01975, EC 1.1.1.35). Catalysed by 3-hydroxyacyl-CoA dehydrogenase / enoyl-CoA hydratase / 3-hydroxybutyryl-CoA epimerase: BN118_0972; 3-hydroxyacyl-CoA dehydrogenase: BN118_0970, BN118_3284.
(28) Acetoacetyl-CoA <=> Acetyl-CoA. 2 Acetyl-CoA <=> CoA + Acetoacetyl-CoA (R00238, EC 2.3.1.16, 2.3.1.9). Catalysed by acetyl-CoA C-acetyltransferase: BN118_0419, BN118_0973, BN118_1707, BN118_1973, BN118_2069, BN118_2190, BN118_3285, BN118_3323, BN118_3437; acetyl-CoA acyltransferase: BN118_2190, BN118_3285, BN118_0969.

## Citrate cycle (TCA cycle, Krebs cycle) (module M00009, complete in this genome)
(1) Acetyl-CoA + Oxaloacetate <=> Citrate. Citrate + CoA <=> Acetyl-CoA + H2O + Oxaloacetate (R00351, EC 2.3.3.1, 2.3.3.5). Catalysed by citrate synthase: BN118_2001, gltA (BN118_2565); 2-methylcitrate synthase: prpC (BN118_2574).
(2) Citrate <=> Isocitrate. Citrate <=> cis-Aconitate + H2O (R01325, EC 4.2.1.3). Catalysed by aconitate hydratase 2 / 2-methylisocitrate dehydratase: acnB (BN118_1030); aconitate hydratase A / 2-methylisocitrate dehydratase: acnA (BN118_1023). Then: Isocitrate <=> cis-Aconitate + H2O (R01900, EC 4.2.1.3). Catalysed by aconitate hydratase 2 / 2-methylisocitrate dehydratase: acnB; aconitate hydratase A / 2-methylisocitrate dehydratase: acnA. Alternatively: Citrate <=> Isocitrate (R01324, EC 4.2.1.3). Catalysed by aconitate hydratase 2 / 2-methylisocitrate dehydratase: acnB; aconitate hydratase A / 2-methylisocitrate dehydratase: acnA.
(3) Isocitrate <=> 2-Oxoglutarate. Isocitrate + NADP+ <=> Oxalosuccinate + NADPH + H+ (R01899, EC 1.1.1.42). Catalysed by isocitrate dehydrogenase: icd (BN118_1537). Then: Oxalosuccinate <=> 2-Oxoglutarate + CO2 (R00268, EC 1.1.1.42). Catalysed by isocitrate dehydrogenase: icd. Alternatively: Isocitrate + NADP+ <=> 2-Oxoglutarate + CO2 + NADPH + H+ (R00267, EC 1.1.1.42). Catalysed by isocitrate dehydrogenase: icd.
(4) 2-Oxoglutarate + Enzyme N6-(lipoyl)lysine => [Dihydrolipoyllysine-residue succinyltransferase] S-succinyldihydrolipoyllysine. 2-Oxoglutarate + Thiamin diphosphate <=> 3-Carboxy-1-hydroxypropyl-ThPP + CO2 (R00621, EC 1.2.4.2). Catalysed by 2-oxoglutarate dehydrogenase E1 component: odhA (BN118_1555). Then: 3-Carboxy-1-hydroxypropyl-ThPP + Enzyme N6-(lipoyl)lysine <=> [Dihydrolipoyllysine-residue succinyltransferase] S-succinyldihydrolipoyllysine + Thiamin diphosphate (R03316, EC 1.2.4.2). Catalysed by 2-oxoglutarate dehydrogenase E1 component: odhA. Alternatively: 2-Oxoglutarate + Enzyme N6-(lipoyl)lysine <=> [Dihydrolipoyllysine-residue succinyltransferase] S-succinyldihydrolipoyllysine + CO2 (R01700, EC 1.2.4.2). Catalysed by 2-oxoglutarate dehydrogenase E1 component: odhA.
(5) [Dihydrolipoyllysine-residue succinyltransferase] S-succinyldihydrolipoyllysine => Succinyl-CoA + Enzyme N6-(dihydrolipoyl)lysine. Succinyl-CoA + Enzyme N6-(dihydrolipoyl)lysine <=> CoA + [Dihydrolipoyllysine-residue succinyltransferase] S-succinyldihydrolipoyllysine (R02570, EC 2.3.1.61). Catalysed by 2-oxoglutarate dehydrogenase E2 component (dihydrolipoamide succinyltransferase): odhB (BN118_1556).
(6) Enzyme N6-(dihydrolipoyl)lysine <=> Enzyme N6-(lipoyl)lysine. Enzyme N6-(dihydrolipoyl)lysine + NAD+ <=> Enzyme N6-(lipoyl)lysine + NADH + H+ (R07618, EC 1.8.1.4). Catalysed by dihydrolipoyl dehydrogenase: lpdA (BN118_1334), odhL (BN118_1557), BN118_2131.
(7) Succinyl-CoA <=> Succinate. ATP + Succinate + CoA <=> ADP + Orthophosphate + Succinyl-CoA (R00405, EC 6.2.1.5). Catalysed by succinyl-CoA synthetase alpha subunit: sucD (BN118_1956); succinyl-CoA synthetase beta subunit: sucC (BN118_1957). Alternatively: Succinyl-CoA + Acetate <=> Acetyl-CoA + Succinate (R10343, EC 2.8.3.18). Catalysed by succinyl-CoA:acetate CoA-transferase: BN118_1043.
(8) Succinate <=> Fumarate. Quinone + Succinate <=> Hydroquinone + Fumarate (R02164, EC 1.3.5.1). Catalysed by succinate dehydrogenase flavoprotein subunit: sdhA (BN118_2568); succinate dehydrogenase iron-sulfur subunit: sdhB (BN118_2567); succinate dehydrogenase cytochrome b subunit: sdhC (BN118_2570); succinate dehydrogenase membrane anchor subunit: sdhD (BN118_2569).
(9) Fumarate <=> (S)-Malate. (S)-Malate <=> Fumarate + H2O (R01082, EC 4.2.1.2). Catalysed by fumarate hydratase, class II: fumC (BN118_0582).
(10) (S)-Malate <=> Oxaloacetate. (S)-Malate + NAD+ <=> Oxaloacetate + NADH + H+ (R00342, EC 1.1.1.37). Catalysed by malate dehydrogenase: mdH (BN118_2572).

## De novo purine biosynthesis, PRPP + glutamine => IMP (module M00048, complete in this genome)
(1) 5-Phospho-alpha-D-ribose 1-diphosphate + L-Glutamine <=> 5-Phosphoribosylamine. 5-Phosphoribosylamine + Diphosphate + L-Glutamate <=> L-Glutamine + 5-Phospho-alpha-D-ribose 1-diphosphate + H2O (R01072, EC 2.4.2.14). Catalysed by amidophosphoribosyltransferase: purF (BN118_1071).
(2) 5-Phosphoribosylamine <=> 5'-Phosphoribosylglycinamide. ATP + 5-Phosphoribosylamine + Glycine <=> ADP + Orthophosphate + 5'-Phosphoribosylglycinamide (R04144, EC 6.3.4.13). Catalysed by phosphoribosylamine---glycine ligase: purD (BN118_0759).
(3) 5'-Phosphoribosylglycinamide <=> 5'-Phosphoribosyl-N-formylglycinamide. 10-Formyltetrahydrofolate + 5'-Phosphoribosylglycinamide <=> Tetrahydrofolate + 5'-Phosphoribosyl-N-formylglycinamide (R04325, EC 2.1.2.2). Catalysed by phosphoribosylglycinamide formyltransferase 1: purN (BN118_1617). Alternatively: Formate + ATP + 5'-Phosphoribosylglycinamide <=> ADP + Orthophosphate + 5'-Phosphoribosyl-N-formylglycinamide (R06974, EC 6.3.1.21). Catalysed by phosphoribosylglycinamide formyltransferase 2: purT (BN118_0459).
(4) 5'-Phosphoribosyl-N-formylglycinamide <=> 2-(Formamido)-N1-(5'-phosphoribosyl)acetamidine. ATP + 5'-Phosphoribosyl-N-formylglycinamide + L-Glutamine + H2O <=> ADP + Orthophosphate + 2-(Formamido)-N1-(5'-phosphoribosyl)acetamidine + L-Glutamate (R04463, EC 6.3.5.3). Catalysed by phosphoribosylformylglycinamidine synthase: purL (BN118_2318).
(5) 2-(Formamido)-N1-(5'-phosphoribosyl)acetamidine <=> Aminoimidazole ribotide. ATP + 2-(Formamido)-N1-(5'-phosphoribosyl)acetamidine <=> ADP + Orthophosphate + Aminoimidazole ribotide (R04208, EC 6.3.3.1). Catalysed by phosphoribosylformylglycinamidine cyclo-ligase: purM (BN118_0576).
(6) Aminoimidazole ribotide <=> 5-Carboxyamino-1-(5-phospho-D-ribosyl)imidazole. ATP + Aminoimidazole ribotide + HCO3- <=> ADP + Orthophosphate + 5-Carboxyamino-1-(5-phospho-D-ribosyl)imidazole (R07404, EC 6.3.4.18). Catalysed by 5-(carboxyamino)imidazole ribonucleotide synthase: purK (BN118_1921).
(7) 5-Carboxyamino-1-(5-phospho-D-ribosyl)imidazole <=> 1-(5-Phospho-D-ribosyl)-5-amino-4-imidazolecarboxylate (R07405, EC 5.4.99.18). Catalysed by 5-(carboxyamino)imidazole ribonucleotide mutase: purE (BN118_1922).
(8) 1-(5-Phospho-D-ribosyl)-5-amino-4-imidazolecarboxylate <=> 1-(5'-Phosphoribosyl)-5-amino-4-(N-succinocarboxamide)-imidazole. ATP + 1-(5-Phospho-D-ribosyl)-5-amino-4-imidazolecarboxylate + L-Aspartate <=> ADP + Orthophosphate + 1-(5'-Phosphoribosyl)-5-amino-4-(N-succinocarboxamide)-imidazole (R04591, EC 6.3.2.6). Catalysed by phosphoribosylaminoimidazole-succinocarboxamide synthase: purC (BN118_1927).
(9) 1-(5'-Phosphoribosyl)-5-amino-4-(N-succinocarboxamide)-imidazole <=> 1-(5'-Phosphoribosyl)-5-amino-4-imidazolecarboxamide. 1-(5'-Phosphoribosyl)-5-amino-4-(N-succinocarboxamide)-imidazole <=> Fumarate + 1-(5'-Phosphoribosyl)-5-amino-4-imidazolecarboxamide (R04559, EC 4.3.2.2). Catalysed by adenylosuccinate lyase: purB (BN118_2892).
(10) 1-(5'-Phosphoribosyl)-5-amino-4-imidazolecarboxamide <=> 1-(5'-Phosphoribosyl)-5-formamido-4-imidazolecarboxamide. 10-Formyltetrahydrofolate + 1-(5'-Phosphoribosyl)-5-amino-4-imidazolecarboxamide <=> Tetrahydrofolate + 1-(5'-Phosphoribosyl)-5-formamido-4-imidazolecarboxamide (R04560, EC 2.1.2.3). Catalysed by phosphoribosylaminoimidazolecarboxamide formyltransferase / IMP cyclohydrolase: purH (BN118_3673).
(11) 1-(5'-Phosphoribosyl)-5-formamido-4-imidazolecarboxamide <=> IMP. IMP + H2O <=> 1-(5'-Phosphoribosyl)-5-formamido-4-imidazolecarboxamide (R01127, EC 3.5.4.10). Catalysed by phosphoribosylaminoimidazolecarboxamide formyltransferase / IMP cyclohydrolase: purH.

## Valine/isoleucine biosynthesis, pyruvate => valine / 2-oxobutanoate => isoleucine (module M00019, complete in this genome)
(1) Pyruvate <=> (S)-2-Acetolactate. (S)-2-Acetolactate + CO2 <=> 2 Pyruvate (R00226, EC 2.2.1.6). Catalysed by acetolactate synthase I/II/III large subunit: BN118_0311, BN118_0439, BN118_0848, ilvG (BN118_1261), ilvG (BN118_1910), BN118_1913, BN118_2364, ilvI (BN118_2533); acetolactate synthase I/III small subunit: brnP (BN118_2532).
(2) (S)-2-Acetolactate <=> 3-Hydroxy-3-methyl-2-oxobutanoic acid (R05071, EC 1.1.1.86). Catalysed by ketol-acid reductoisomerase: ilvC (BN118_2531).
(3) 3-Hydroxy-3-methyl-2-oxobutanoic acid => (R)-2,3-Dihydroxy-3-methylbutanoate. (R)-2,3-Dihydroxy-3-methylbutanoate + NADP+ <=> 3-Hydroxy-3-methyl-2-oxobutanoic acid + NADPH + H+ (R04440, EC 1.1.1.86). Catalysed by ketol-acid reductoisomerase: ilvC.
Alternative to steps 2-3: (S)-2-Acetolactate => (R)-2,3-Dihydroxy-3-methylbutanoate. (R)-2,3-Dihydroxy-3-methylbutanoate + NADP+ <=> (S)-2-Acetolactate + NADPH + H+ (R04439, EC 1.1.1.86). Catalysed by ketol-acid reductoisomerase: ilvC.
(4) (R)-2,3-Dihydroxy-3-methylbutanoate <=> 3-Methyl-2-oxobutanoic acid. (R)-2,3-Dihydroxy-3-methylbutanoate <=> 3-Methyl-2-oxobutanoic acid + H2O (R04441, EC 4.2.1.9). Catalysed by dihydroxy-acid dehydratase: ilvD (BN118_0411), ilvD (BN118_3163).
(5) 3-Methyl-2-oxobutanoic acid <=> L-Valine. L-Valine + 2-Oxoglutarate <=> 3-Methyl-2-oxobutanoic acid + L-Glutamate (R01214, EC 2.6.1.42). Catalysed by branched-chain amino acid aminotransferase: BN118_2688, ilvE (BN118_3688).
(6) New starting compound: 2-Oxobutanoate <=> (S)-2-Aceto-2-hydroxybutanoate. Pyruvate + 2-Oxobutanoate <=> (S)-2-Aceto-2-hydroxybutanoate + CO2 (R08648, EC 2.2.1.6). Catalysed by acetolactate synthase I/II/III large subunit: BN118_0311, BN118_0439, BN118_0848, ilvG, BN118_1913, BN118_2364, ilvI; acetolactate synthase I/III small subunit: brnP.
(7) (S)-2-Aceto-2-hydroxybutanoate <=> (R)-3-Hydroxy-3-methyl-2-oxopentanoate (R05069, EC 1.1.1.86). Catalysed by ketol-acid reductoisomerase: ilvC.
(8) (R)-3-Hydroxy-3-methyl-2-oxopentanoate => (R)-2,3-Dihydroxy-3-methylpentanoate. (R)-2,3-Dihydroxy-3-methylpentanoate + NADP+ <=> (R)-3-Hydroxy-3-methyl-2-oxopentanoate + NADPH + H+ (R05068, EC 1.1.1.86). Catalysed by ketol-acid reductoisomerase: ilvC.
(9) (R)-2,3-Dihydroxy-3-methylpentanoate <=> (S)-3-Methyl-2-oxopentanoic acid. (R)-2,3-Dihydroxy-3-methylpentanoate <=> (S)-3-Methyl-2-oxopentanoic acid + H2O (R05070, EC 4.2.1.9). Catalysed by dihydroxy-acid dehydratase: ilvD.
(10) (S)-3-Methyl-2-oxopentanoic acid <=> L-Isoleucine. L-Isoleucine + 2-Oxoglutarate <=> (S)-3-Methyl-2-oxopentanoic acid + L-Glutamate (R02199, EC 2.6.1.42). Catalysed by branched-chain amino acid aminotransferase: BN118_2688, ilvE.

## Histidine biosynthesis, PRPP => histidine (module M00026, complete in this genome)
(1) 5-Phospho-alpha-D-ribose 1-diphosphate <=> 1-(5-Phospho-D-ribosyl)-ATP. 1-(5-Phospho-D-ribosyl)-ATP + Diphosphate <=> ATP + 5-Phospho-alpha-D-ribose 1-diphosphate (R01071, EC 2.4.2.17). Catalysed by ATP phosphoribosyltransferase: hisG (BN118_3564); ATP phosphoribosyltransferase regulatory subunit: BN118_1727.
(2) 1-(5-Phospho-D-ribosyl)-ATP <=> Phosphoribosyl-AMP. 1-(5-Phospho-D-ribosyl)-ATP + H2O <=> Phosphoribosyl-AMP + Diphosphate (R04035, EC 3.6.1.31). Catalysed by phosphoribosyl-ATP pyrophosphohydrolase: hisE (BN118_3572).
(3) Phosphoribosyl-AMP <=> 5-(5-Phospho-D-ribosylaminoformimino)-1-(5-phosphoribosyl)-imidazole-4-carboxamide. Phosphoribosyl-AMP + H2O <=> 5-(5-Phospho-D-ribosylaminoformimino)-1-(5-phosphoribosyl)-imidazole-4-carboxamide (R04037, EC 3.5.4.19). Catalysed by phosphoribosyl-AMP cyclohydrolase: hisI (BN118_3571).
(4) 5-(5-Phospho-D-ribosylaminoformimino)-1-(5-phosphoribosyl)-imidazole-4-carboxamide <=> N-(5'-Phospho-D-1'-ribulosylformimino)-5-amino-1-(5''-phospho-D-ribosyl)-4-imidazolecarboxamide (R04640, EC 5.3.1.16). Catalysed by phosphoribosylformimino-5-aminoimidazole carboxamide ribotide isomerase: hisA (BN118_3569).
(5) N-(5'-Phospho-D-1'-ribulosylformimino)-5-amino-1-(5''-phospho-D-ribosyl)-4-imidazolecarboxamide <=> D-erythro-1-(Imidazol-4-yl)glycerol 3-phosphate. N-(5'-Phospho-D-1'-ribulosylformimino)-5-amino-1-(5''-phospho-D-ribosyl)-4-imidazolecarboxamide + L-Glutamine <=> D-erythro-1-(Imidazol-4-yl)glycerol 3-phosphate + 1-(5'-Phosphoribosyl)-5-amino-4-imidazolecarboxamide + L-Glutamate (R04558, EC 4.3.2.10). Catalysed by imidazole glycerol-phosphate synthase subunit HisF: hisF (BN118_3570); imidazole glycerol-phosphate synthase subunit HisH: hisH (BN118_3568).
(6) D-erythro-1-(Imidazol-4-yl)glycerol 3-phosphate <=> 3-(Imidazol-4-yl)-2-oxopropyl phosphate. D-erythro-1-(Imidazol-4-yl)glycerol 3-phosphate <=> 3-(Imidazol-4-yl)-2-oxopropyl phosphate + H2O (R03457, EC 4.2.1.19). Catalysed by imidazoleglycerol-phosphate dehydratase: hisB (BN118_3567).
(7) 3-(Imidazol-4-yl)-2-oxopropyl phosphate <=> L-Histidinol phosphate. L-Histidinol phosphate + 2-Oxoglutarate <=> 3-(Imidazol-4-yl)-2-oxopropyl phosphate + L-Glutamate (R03243, EC 2.6.1.9). Catalysed by histidinol-phosphate aminotransferase: his1 (BN118_1732), hisC (BN118_3566).
(8) L-Histidinol phosphate <=> L-Histidinol. L-Histidinol phosphate + H2O <=> L-Histidinol + Orthophosphate (R03013, EC 3.1.3.15). Catalysed by histidinol-phosphatase: BN118_0574.
(9) L-Histidinol <=> L-Histidinal. L-Histidinol + NAD+ <=> L-Histidinal + NADH + H+ (R03012, EC 1.1.1.23). Catalysed by histidinol dehydrogenase: hisD (BN118_3565).
(10) L-Histidinal <=> L-Histidine. L-Histidinal + H2O + NAD+ <=> L-Histidine + NADH + H+ (R01163, EC 1.1.1.23). Catalysed by histidinol dehydrogenase: hisD.

## Lysine biosynthesis, succinyl-DAP pathway, aspartate => lysine (module M00016, complete in this genome)
(1) L-Aspartate <=> 4-Phospho-L-aspartate. ATP + L-Aspartate <=> ADP + 4-Phospho-L-aspartate (R00480, EC 2.7.2.4). Catalysed by aspartate kinase: ask (BN118_0912).
(2) 4-Phospho-L-aspartate <=> L-Aspartate 4-semialdehyde. L-Aspartate 4-semialdehyde + Orthophosphate + NADP+ <=> 4-Phospho-L-aspartate + NADPH + H+ (R02291, EC 1.2.1.11). Catalysed by aspartate-semialdehyde dehydrogenase: asd (BN118_1140).
(3) L-Aspartate 4-semialdehyde <=> (2S,4S)-4-Hydroxy-2,3,4,5-tetrahydrodipicolinate. L-Aspartate 4-semialdehyde + Pyruvate <=> (2S,4S)-4-Hydroxy-2,3,4,5-tetrahydrodipicolinate + H2O (R10147, EC 4.3.3.7). Catalysed by 4-hydroxy-tetrahydrodipicolinate synthase: BN118_2466, dapA (BN118_2764), BN118_2936.
